De Novo Triacylglycerol Biosynthesis TG(i-21:0/12:0/17:0) (SMP0107574, PW108615)

Organism: Rattus norvegicus
Category: Metabolic

Description
A triglyceride (TG, triacylglycerol, TAG, or triacylglyceride) is an ester derived from glycerol and three fatty acids. Triglycerides are the main constituents of body fat in humans and other animals, as well as vegetable fat. They are also present in the blood to enable the bidirectional transference of adipose fat and blood glucose from the liver, and are a major component of human skin oils (Wikipedia). De novo biosynthesis of triglycerides is also known as the phosphatidic acid pathway, and it is mainly associated with the liver and adipose tissue. All membrane-localized enzymes are coloured dark green in the image. First, dihydroxyacetone phosphate (or glycerone phosphate) from glycolysis is used by the cytosolic enzyme glycerol-3-phosphate dehydrogenase [NAD(+)] to synthesize sn-glycerol 3-phosphate. Second, the mitochondrial outer membrane enzyme glycerol-3-phosphate acyltransferase esterifies an acyl-group to the sn-1 position of sn-glycerol 3-phosphate to form 1-acyl-sn-glycerol 3-phosphate (lysophosphatidic acid or LPA). The next three steps are localized to the endoplasmic reticulum membrane. The enzyme 1-acyl-sn-glycerol-3-phosphate acyltransferase converts LPA into phosphatidic acid (1,2-diacyl-sn-glycerol 3-phosphate) by esterifying an acyl-group to the sn-2 position of the glycerol backbone. Next, magnesium-dependent phosphatidate phosphatase catalyzes the conversion of phosphatidic acid into diacylglycerol. Last, the enzyme diacylglycerol O-acyltransferase synthesizes triacylglycerol from diacylglycerol and a fatty acyl-CoA.

Steps
1. NADH + Dihydroxyacetone phosphate + Hydrogen Ion => NAD + Glycerol 3-phosphate; enzyme: Glycerol-3-phosphate dehydrogenase [NAD(+)], cytoplasmic (Gpd1l)
2. Isoheneicosanoyl-CoA + Glycerol 3-phosphate => Coenzyme A + LPA(i-21:0/0:0); enzyme: Glycerol-3-phosphate acyltransferase 2, mitochondrial (Gpat2)
3. Transport: LPA(i-21:0/0:0) [Mitochondrial Outer Membrane] => LPA(i-21:0/0:0) [Endoplasmic Reticulum Membrane]
4. LPA(i-21:0/0:0) + Lauroyl-CoA => Coenzyme A + PA(i-21:0/12:0); enzyme: 1-acylglycerol-3-phosphate O-acyltransferase 1
5. Water + PA(i-21:0/12:0) => DG(i-21:0/12:0/0:0) + Phosphate; enzyme: Lipin 2
6. DG(i-21:0/12:0/0:0) + Heptadecanoyl-CoA => Coenzyme A + TG(i-21:0/12:0/17:0); enzyme: Diacylglycerol O-acyltransferase (Dgat1)

Linked pathways
Glycolysis via Dihydroxyacetone phosphate

Proteins
Glycerol-3-phosphate dehydrogenase [NAD(+)] (Gpd1l, D3ZAP9); Glycerol-3-phosphate acyltransferase 2, mitochondrial (Gpat2, D3ZI76); 1-acylglycerol-3-phosphate O-acyltransferase 1; Lipin 2; Diacylglycerol O-acyltransferase 1 (Dgat1, Q9ERM3)

Metabolites
Coenzyme A; DG(i-21:0/12:0/0:0); Dihydroxyacetone phosphate; Glycerol 3-phosphate; Heptadecanoyl-CoA; Hydrogen Ion; Isoheneicosanoyl-CoA; LPA(i-21:0/0:0); Lauroyl-CoA; NAD; NADH; PA(i-21:0/12:0); Phosphate; TG(i-21:0/12:0/17:0); Water